Arginine biosynthesis in Saccharomyces cerevisiae S288C
Subsystem of The Consensus Genome-Scale Metabolic Model of Yeast (tkn-tub/bioelectrodynamics), a genome-scale metabolic model of Saccharomyces cerevisiae S288C. It holds 11 reactions and 9 genes.

1. N-acteylglutamate synthase (r_0761), EC 2.3.1.1, 2.3.1.35
   acetyl-CoA + L-glutamate ⇌ CoA + H+ + N-acetyl-L-glutamate  (mitochondrion)
   Genes: ARG2 or ARG7

2. acetylglutamate kinase (r_0115), EC 1.2.1.38, 2.7.2.8
   ATP + N-acetyl-L-glutamate → ADP + N-acetyl-L-gamma-glutamyl phosphate  (mitochondrion)
   Genes: ARG56

3. N-acetyl-g-glutamyl-phosphate reductase (r_0759), EC 1.2.1.38, 2.7.2.8
   H+ + N-acetyl-L-gamma-glutamyl phosphate + NADPH → 2-acetamido-5-oxopentanoate + NADP(+) + phosphate  (mitochondrion)
   Genes: ARG56

4. acteylornithine transaminase (r_0118), EC 2.6.1.11
   2-acetamido-5-oxopentanoate + L-glutamate → 2-oxoglutarate + N(2)-acetyl-L-ornithine  (mitochondrion)
   Genes: ARG8

5. ornithine transacetylase (r_0818), EC 2.3.1.1, 2.3.1.35
   L-glutamate + N(2)-acetyl-L-ornithine → N-acetyl-L-glutamate + ornithine  (mitochondrion)
   Genes: ARG7

6. allophanate hydrolase (r_0191), EC 3.5.1.54, 6.3.4.6
   3 H+ + H2O + urea-1-carboxylic acid → 2 ammonium + 2 CO2  (cytoplasm)
   Genes: DUR12

7. arginase (r_0206), EC 3.5.3.1
   H2O + L-arginine → ornithine + urea  (cytoplasm)
   Genes: CAR1

8. ornithine carbamoyltransferase (r_0816), EC 2.1.3.3
   carbamoyl phosphate + ornithine → H+ + L-citrulline + phosphate  (cytoplasm)
   Genes: ARG3

9. argininosuccinate synthase (r_0208), EC 6.3.4.5
   ATP + L-aspartate + L-citrulline ⇌ (N(omega)-L-arginino)succinic acid + AMP + diphosphate + H+  (cytoplasm)
   Genes: ARG1
   Note: MetaNetX ID curated (PR #220)

10. argininosuccinate lyase (r_0207), EC 4.3.2.1
   (N(omega)-L-arginino)succinic acid ⇌ fumarate + L-arginine  (cytoplasm)
   Genes: ARG4
   Note: MetaNetX ID curated (PR #220)

11. urea carboxylase (r_1075), EC 3.5.1.54, 6.3.4.6
   ATP + bicarbonate + urea → ADP + H+ + phosphate + urea-1-carboxylic acid  (cytoplasm)
   Genes: DUR12